A KEGG organism pathway
Organism: Hydrogenophaga sp. ANAO-22 (Prokaryotes > Bacteria > Betaproteobacteria > Hydrogenophaga)
The steps and any description are KEGG's general ones. This genome's genes are matched to them by orthology.

## Reactions
D-Glucose 1-phosphate => UDP-glucose. UTP + D-Glucose 1-phosphate <=> Diphosphate + UDP-glucose (R00289, EC 2.7.7.9). Catalysed by UTP--glucose-1-phosphate uridylyltransferase: galU (ABSY19_22015).
D-Glucose => D-Glucose 6-phosphate. ATP + D-Glucose <=> ADP + D-Glucose 6-phosphate (R00299, EC 2.7.1.2). Catalysed by glucokinase: glk (ABSY19_10475).
D-Glucose 6-phosphate <=> D-Fructose 6-phosphate (R00771, EC 5.3.1.9). Catalysed by glucose-6-phosphate isomerase: pgi (ABSY19_04305).
UDP-glucose + D-Glucose 6-phosphate => alpha,alpha'-Trehalose 6-phosphate. UDP-glucose + alpha-D-Glucose 6-phosphate <=> UDP + alpha,alpha'-Trehalose 6-phosphate (R02737, EC 2.4.1.15). Catalysed by trehalose 6-phosphate synthase: otsA (ABSY19_10465).
alpha,alpha'-Trehalose 6-phosphate => alpha,alpha-Trehalose. alpha,alpha'-Trehalose 6-phosphate + H2O <=> alpha,alpha-Trehalose + Orthophosphate (R02778, EC 3.1.3.12). Catalysed by trehalose 6-phosphate phosphatase: otsB (ABSY19_10455).

## Other genes on the map
ABSY19_05435: phosphomannomutase/phosphoglucomutase [K01840; EC 5.4.2.8]

Name of this pathway: Starch and sucrose metabolism - Hydrogenophaga sp. ANAO-22
KEGG pathway hyda00500
Class: Metabolism > Carbohydrate metabolism
